One subsystem of SRR9275238.asm1 (Gibbons-Lab/2021_microbiome_course_data), a genome-scale metabolic model of an organism or community that the file does not name: 4 reactions and 5 genes.
The model file names no subsystems; reactions are grouped by the subsystem or pathway that their identifiers have in BiGG, VMH, KEGG or MetaCyc, so a group may be only a fragment of its pathway.

reaction | equation | compartment | EC | gene rule | PMID
Malic enzyme (NADP) | L-Malate + NADP+ → CO2 + NADPH + Pyruvate | cytosol | 1.1.1.40 | k141_60_70 | -
Inorganic diphosphatase | H2O + Diphosphate → H+ + 2 Phosphate | cytosol | 3.6.1.1 | k141_0_81 or k141_37_21 or k141_43_47 | -
Inorganic triphosphatase | H2O + Inorganic triphosphate → H+ + Phosphate + Diphosphate | cytosol | 3.6.1.25 | k141_37_21 or k141_43_47 | -
Phosphoenolpyruvate carboxylase | CO2 + H2O + Phosphoenolpyruvate → H+ + Oxaloacetate + Phosphate | cytosol | 4.1.1.31 | k141_55_40 | -

Subsystem: Anaplerotic Reactions